One subsystem of KBase model GCF_000010285.1, a genome-scale metabolic model of Kocuria rhizophila DC2201: 31 reactions and 30 genes.
The model file names no subsystems; reactions are grouped by the subsystem or pathway that their identifiers have in BiGG, VMH, KEGG or MetaCyc, so a group may be only a fragment of its pathway.

reaction | equation | compartment | EC | gene rule | PMID
ATP:CMP phosphotransferase | ATP + CMP + H+ <-> ADP + CDP | cytosol | 2.7.4.14, 2.7.4.25 | KRH_RS07470 | -
2'-Deoxycytidine diphosphate:oxidized-thioredoxin 2'-oxidoreductase | CDP + trdrd -> H2O + dCDP + trdox | cytosol | 1.17.4.1 | KRH_RS00285 and KRH_RS05650 and KRH_RS05645 and KRH_RS06875 | -
ATP:dCDP phosphotransferase | ATP + dCDP <-> ADP + dCTP | cytosol | 2.7.4.6 | KRH_RS05485 | -
ATP:dCMP phosphotransferase | ATP + H+ + dCMP <-> ADP + dCDP | cytosol | 2.7.4.14, 2.7.4.25 | KRH_RS07470 | -
NADPH:oxidized-thioredoxin oxidoreductase | NADPH + H+ + trdox <-> NADP + trdrd | cytosol | 1.6.4.5, 1.8.1.9 | KRH_RS11585 | -
2'-Deoxyuridine 5'-diphosphate:oxidized-thioredoxin 2'-oxidoreductase | UDP + trdrd -> H2O + dUDP + trdox | cytosol | 1.17.4.1 | KRH_RS00285 and KRH_RS06875 and KRH_RS05645 and KRH_RS05650 | -
ATP:dUDP phosphotransferase | ATP + dUDP <-> ADP + dUTP | cytosol | 2.7.4.6 | KRH_RS05485 | -
dUTP nucleotidohydrolase | H2O + dUTP -> PPi + 2 H+ + dUMP | cytosol | 3.6.1.19, 3.6.1.23 | KRH_RS06970 | -
ATP:deoxyuridine 5'-phosphotransferase | ATP + Deoxyuridine <-> ADP + H+ + dUMP | cytosol | 2.7.1.21 | KRH_RS00915 | -
2'-Deoxyuridine 5'-monophosphate phosphohydrolase | H2O + dUMP -> Phosphate + Deoxyuridine | cytosol | 3.1.3.5 | KRH_RS10970 | -
deoxyuridine:orthophosphate 2-deoxy-D-ribosyltransferase | Phosphate + Deoxyuridine <-> Uracil + deoxyribose-1-phosphate | cytosol | 2.4.2.1, 2.4.2.23, 2.4.2.3 | KRH_RS03215 and KRH_RS08375 | -
uracil hydro-lyase (adding D-ribose 5-phosphate;pseudouridine-5'-phosphate-forming) | Uracil + ribose-5-phosphate -> H2O + Pseudouridine 5'-phosphate | cytosol | 3.2.-.-, 4.2.1.70 | (KRH_RS07885 and KRH_RS03120) or (KRH_RS07225 and KRH_RS07480 and KRH_RS01465) | -
UMP:diphosphate phospho-alpha-D-ribosyltransferase | Uracil + PRPP -> PPi + H+ + UMP | cytosol | 2.4.2.9 | KRH_RS01550 | -
ATP:UMP phosphotransferase | ATP + H+ + UMP -> ADP + UDP | cytosol | 2.7.4.14, 2.7.4.22, 2.7.4.4 | - | -
thymidine:phosphate deoxy-alpha-D-ribosyltransferase | Phosphate + Thymidine <-> Thymine + deoxyribose-1-phosphate | cytosol | 2.4.2.2, 2.4.2.4 | KRH_RS09345 | -
5,10-Methylenetetrahydrofolate:dUMP C-methyltransferase | 5-10-Methylenetetrahydrofolate + dUMP -> dTMP + Dihydrofolate | cytosol | 2.1.1.45 | KRH_RS02745 | -
ATP:thymidine 5'-phosphotransferase | ATP + Thymidine <-> ADP + H+ + dTMP | cytosol | 2.7.1.21 | KRH_RS00915 | -
ATP:dTMP phosphotransferase | ATP + H+ + dTMP <-> ADP + dTDP | cytosol | 2.7.4.12, 2.7.4.13, 2.7.4.9 | KRH_RS09285 | -
ATP:dTDP phosphotransferase | ATP + dTDP <-> ADP + TTP | cytosol | 2.7.4.6 | KRH_RS05485 | -
ATP:CDP phosphotransferase | ATP + CDP <-> ADP + CTP | cytosol | 2.7.4.6 | KRH_RS05485 | -
UTP:ammonia ligase(ADP-forming) | ATP + NH3 + UTP <-> ADP + Phosphate + CTP + 2 H+ | cytosol | 6.3.4.2 | KRH_RS07545 | -
Orotidine-5'-phosphate:diphosphate phospho-alpha-D-ribosyl-transferase | PRPP + Orotate -> PPi + H+ + Orotidylic acid | cytosol | 2.4.2.10 | KRH_RS00920 | -
orotidine-5'-phosphate carboxy-lyase (UMP-forming) | H+ + Orotidylic acid -> CO2 + UMP | cytosol | 4.1.1.23 | KRH_RS06515 | -
(S)-Dihydroorotate amidohydrolase | H2O + S-Dihydroorotate <-> H+ + N-Carbamoyl-L-aspartate | cytosol | 3.5.2.3 | KRH_RS06535 | -
ITP:cytidine 5'-phosphotransferase | ITP + Cytidine <-> CMP + H+ + IDP | cytosol | 2.7.1.48 | KRH_RS07470 | -
hydrogen-carbonate:L-glutamine amido-ligase (ADP-forming, carbamate-phosphorylating) | H2O + 2 ATP + L-Glutamine + H2CO3 -> 2 ADP + Phosphate + L-Glutamate + 2 H+ + Carbamoylphosphate | cytosol | 6.3.5.5 | KRH_RS06525 and KRH_RS06520 | -
Carbamoyl-phosphate:L-aspartate carbamoyltransferase | L-Aspartate + Carbamoylphosphate -> Phosphate + H+ + N-Carbamoyl-L-aspartate | cytosol | 2.1.3.2 | KRH_RS06540 | -
Deoxycytidine aminohydrolase | H2O + H+ + Deoxycytidine -> NH3 + Deoxyuridine | cytosol | 3.5.4.14, 3.5.4.5 | KRH_RS08790 and KRH_RS02495 | -
Cytidine aminohydrolase | H2O + H+ + Cytidine -> NH3 + Uridine | cytosol | 3.5.4.5 | KRH_RS08790 and KRH_RS02495 | -
ATP:UDP phosphotransferase | ATP + UDP <-> ADP + UTP | cytosol | 2.7.4.6 | KRH_RS05485 | -
UTP:L-glutamine amido-ligase (ADP-forming) | H2O + ATP + L-Glutamine + UTP -> ADP + Phosphate + L-Glutamate + CTP + 2 H+ | cytosol | 6.3.4.2 | KRH_RS07545 | -

Genes: KRH_RS07470, KRH_RS05485, KRH_RS06515, KRH_RS00920, KRH_RS06535, KRH_RS09345, KRH_RS00915, KRH_RS07885, KRH_RS03120, KRH_RS07225, KRH_RS07480, KRH_RS01465, KRH_RS01550, KRH_RS07545, KRH_RS06540, KRH_RS06525, KRH_RS06520, KRH_RS08790, KRH_RS02495, KRH_RS00285, KRH_RS05650, KRH_RS05645, KRH_RS06875, KRH_RS10970, KRH_RS03215, KRH_RS08375, KRH_RS06970, KRH_RS09285, KRH_RS11585, KRH_RS02745

Subsystem: Pyrimidine metabolism